One subsystem of Lactococcus lactis subsp. lactis Il1403 (jmcamza/biotech-strains-gems), a genome-scale metabolic model of Lactococcus lactis: 9 reactions and 7 genes.
The model file names no subsystems; reactions are grouped by the subsystem or pathway that their identifiers have in BiGG, VMH, KEGG or MetaCyc, so a group may be only a fragment of its pathway.

1. 3  nucleotidase  3  AMP, EC 3.1.3.6
   H2O + 3'-AMP → Adenosine + Phosphate  (cytosol)
   Genes: NP_266459.1

2. Deoxycytidine kinase, EC 2.7.1.145, 2.7.1.213, 2.7.1.74
   ATP + Deoxycytidine → ADP + DCMP + H+  (cytosol)
   Genes: YP_008998700.1

3. NAD kinase  GTP, EC 2.7.1.23
   GTP + NAD+ → GDP + H+ + NADP+  (cytosol)
   Genes: NP_266519.1

4. NAD kinase  dATP, EC 2.7.1.23
   DATP + NAD+ → DADP + H+ + NADP+  (cytosol)
   Genes: NP_266519.1

5. NAD kinase  dGTP, EC 2.7.1.23
   DGTP + NAD+ → DGDP + H+ + NADP+  (cytosol)
   Genes: NP_266519.1

6. NAD kinase  dCTP, EC 2.7.1.23
   DCTP + NAD+ → DCDP + H+ + NADP+  (cytosol)
   Genes: NP_266519.1

7. NAD kinase  dTTP, EC 2.7.1.23
   DTTP + NAD+ → DTDP + H+ + NADP+  (cytosol)
   Genes: NP_266519.1

8. Phosphoribosylformylglycinamidine synthase, EC 6.3.5.3
   ATP + N2-Formyl-N1-(5-phospho-D-ribosyl)glycinamide + L-Glutamine + H2O → ADP + 2-(Formamido)-N1-(5-phospho-D-ribosyl)acetamidine + L-Glutamate + 2 H+ + Phosphate  (cytosol)
   Genes: NP_267686.1 and NP_267687.1 and NP_267688.1

9. Phosphoribosylaminoimidazole synthetase, EC 6.3.3.1
   ATP + 2-(Formamido)-N1-(5-phospho-D-ribosyl)acetamidine → ADP + 5-amino-1-(5-phospho-D-ribosyl)imidazole + H+ + Phosphate  (cytosol)
   Genes: NP_267680.1

Subsystem: Nucleotides and nucleic acids